One subsystem of KBase model GCF_000020625.1, a genome-scale metabolic model of Prosthecochloris aestuarii DSM 271: 16 reactions and 14 genes.
The model file names no subsystems; reactions are grouped by the subsystem or pathway that their identifiers have in BiGG, VMH, KEGG or MetaCyc, so a group may be only a fragment of its pathway.

1. ATP:L-aspartate 4-phosphotransferase, EC 2.7.2.4
   ATP + L-Aspartate <-> ADP + 4-Phospho-L-aspartate  (cytosol)
   Genes: PAES_RS10835 and PAES_RS01305

2. L-Aspartate-4-semialdehyde:NADP+ oxidoreductase (phosphorylating), EC 1.2.1.11
   NADPH + H+ + 4-Phospho-L-aspartate -> NADP + Phosphate + L-Aspartate4-semialdehyde  (cytosol)
   Genes: PAES_RS09725

3. L-Homoserine:NAD+ oxidoreductase, EC 1.1.1.3
   NAD + L-Homoserine <-> NADH + H+ + L-Aspartate4-semialdehyde  (cytosol)
   Genes: PAES_RS01305

4. L-Homoserine:NADP+ oxidoreductase, EC 1.1.1.3
   NADP + L-Homoserine <-> NADPH + H+ + L-Aspartate4-semialdehyde  (cytosol)
   Genes: PAES_RS01305

5. ATP:L-homoserine O-phosphotransferase, EC 2.7.1.39
   ATP + L-Homoserine <-> ADP + H+ + O-Phospho-L-homoserine  (cytosol)
   Genes: PAES_RS01290

6. O-phospho-L-homoserine phosphate-lyase (adding water;L-threonine-forming), EC 4.2.3.1, 4.2.99.2
   H2O + O-Phospho-L-homoserine -> Phosphate + L-Threonine  (cytosol)
   Genes: PAES_RS01285

7. L-threonine ammonia-lyase (2-oxobutanoate-forming), EC 4.3.1.19
   L-Threonine -> NH3 + 2-Oxobutyrate  (cytosol)

8. 3-Phospho-D-glycerate:NAD+ 2-oxidoreductase, EC 1.1.1.95
   NAD + 3-Phosphoglycerate -> NADH + H+ + 3-Phosphonooxypyruvate  (cytosol)

9. 3-Phosphoserine:2-oxoglutarate aminotransferase, EC 2.6.1.52
   L-Glutamate + 3-Phosphonooxypyruvate -> 2-Oxoglutarate + phosphoserine  (cytosol)

10. O-phospho-L-serine phosphohydrolase, EC 3.1.3.3
   H2O + phosphoserine -> Phosphate + L-Serine  (cytosol)
   Genes: PAES_RS01570

11. 5,10-Methylenetetrahydrofolate:glycine hydroxymethyltransferase, EC 2.1.2.1
   H2O + Glycine + 5-10-Methylenetetrahydrofolate <-> L-Serine + Tetrahydrofolate  (cytosol)
   Genes: PAES_RS02910

12. L-serine hydro-lyase [adding 1-C-(indol-3-yl)glycerol 3-phosphate; L-tryptophan and glyceraldehyde-3-phosphate-forming], EC 4.2.1.20
   L-Serine + Indoleglycerol phosphate -> H2O + L-Tryptophan + Glyceraldehyde3-phosphate  (cytosol)
   Genes: PAES_RS03355 and PAES_RS03405

13. S-aminomethyldihydrolipoylprotein:(6S)-tetrahydrofolate aminomethyltransferase (ammonia-forming), EC 2.1.2.10
   Tetrahydrofolate + S-Aminomethyldihydrolipoylprotein -> NH3 + 5-10-Methylenetetrahydrofolate + Dihydrolipolprotein  (cytosol)
   Genes: PAES_RS09070 and PAES_RS02655

14. dihydrolipoylprotein:NAD+ oxidoreductase, EC 1.8.1.4
   NAD + Dihydrolipolprotein <-> NADH + H+ + Lipoylprotein  (cytosol)
   Genes: PAES_RS07190 or PAES_RS02655 or (PAES_RS02660 and PAES_RS00860 and PAES_RS02655)

15. glycine:lipoylprotein oxidoreductase (decarboxylating and acceptor-aminomethylating), EC 1.4.4.2
   Glycine + H+ + Lipoylprotein -> CO2 + S-Aminomethyldihydrolipoylprotein  (cytosol)
   Genes: PAES_RS00860 or PAES_RS02660

16. L-Serine:pyruvate aminotransferase, EC 2.6.1.51
   L-Alanine + Hydroxypyruvate -> Pyruvate + L-Serine  (cytosol)

Genes: PAES_RS07190, PAES_RS02655, PAES_RS02660, PAES_RS00860, PAES_RS10835, PAES_RS01305, PAES_RS02910, PAES_RS09725, PAES_RS01290, PAES_RS01570, PAES_RS01285, PAES_RS09070, PAES_RS03355, PAES_RS03405

Subsystem: Glycine, serine and threonine metabolism